Galactose metabolism in Clostridioides difficile R20291
Subsystem of Clostridium_difficile_R20291_SEED_model (csbl/Jenior_CdifficileGENRE_2021), a genome-scale metabolic model of Clostridioides difficile R20291. It holds 7 reactions and 13 genes.
The model file names no subsystems; reactions are grouped by the subsystem or pathway that their identifiers have in BiGG, VMH, KEGG or MetaCyc, so a group may be only a fragment of its pathway.

- UDP-glucose ⇌ UDP-galactose in the cytosol_0. UDPglucose 4-epimerase (EC 5.1.3.2), encoded by 645463.3.peg.2762.
- UTP + D-Galactose 1-phosphate ⇌ PPi + UDP-galactose in the cytosol_0. UTP alpha D galactose 1 phosphate uridylyltransferase (EC 2.7.7.10), encoded by 645463.3.peg.1258.
- H2O + Sucrose → D-Glucose + D-Fructose in the cytosol_0. sucrose glucohydrolase (EC 3.2.1.10, 3.2.1.20, 3.2.1.48), encoded by 645463.3.peg.3013.
- NAD + Galactitol 1-phosphate ⇌ NADH + H+ + D-Tagatose 6-phosphate in the cytosol_0. Galactitol-1-phosphate:NAD oxidoreductase (EC 1.1.1.-, 1.1.1.251), encoded by (645463.3.peg.2361 or 645463.3.peg.2326 or 645463.3.peg.2360 or 645463.3.peg.463) or (645463.3.peg.2326 or 645463.3.peg.2360 or 645463.3.peg.463 or 645463.3.peg.2361).
- ATP + D-Tagatose 6-phosphate ⇌ ADP + H+ + D-Tagatose 1,6-biphosphate in the cytosol_0. ATP:D-tagatose-6-phosphate 1-phosphotransferase (EC 2.7.1.11, 2.7.1.144, 2.7.1.56), encoded by (645463.3.peg.3472 and 645463.3.peg.2317) or 645463.3.peg.3414.
- D-Tagatose 1,6-biphosphate ⇌ Glycerone-phosphate + Glyceraldehyde3-phosphate in the cytosol_0. D tagatose 1 6 bisphosphate D glyceraldehyde 3 phosphate lyase glycerone phosphate forming (EC 4.1.2.40), encoded by 645463.3.peg.3469 or 645463.3.peg.3080.
- 2-Dehydro-3-deoxy-D-galactonate 6-phosphate ⇌ Pyruvate + Glyceraldehyde3-phosphate in the cytosol_0. 2 dehydro 3 deoxy D galactonate 6 phosphate D glyceraldehyde 3 phosphate lyase pyruvate forming (EC 4.1.2.21, 4.1.2.55), encoded by 645463.3.peg.1378.